A KEGG organism pathway
Organism: Citrobacter tructae (Prokaryotes > Bacteria > Enterobacteria > Citrobacter)
Projected from a reference pathway through KEGG orthologs, so not all of it need apply to this organism.
Only part of this genome's gene assignments is listed here. (part 1 of 3)

Reaction sequence 1
1. L-Glutamate <=> L-Glutamyl-tRNA(Glu). tRNA(Glu) + L-Glutamate + ATP <=> L-Glutamyl-tRNA(Glu) + Diphosphate + AMP (R05578, EC 6.1.1.17). Catalysed by glutamyl-tRNA synthetase: gltX (E4Z61_23745).
2. L-Glutamyl-tRNA(Glu) <=> (S)-4-Amino-5-oxopentanoate. L-Glutamyl-tRNA(Glu) + NADPH + H+ <=> (S)-4-Amino-5-oxopentanoate + tRNA(Glu) + NADP+ (R04109, EC 1.2.1.70). Catalysed by glutamyl-tRNA reductase: hemA (E4Z61_06780).
3. (S)-4-Amino-5-oxopentanoate <=> 5-Aminolevulinate. 5-Aminolevulinate <=> (S)-4-Amino-5-oxopentanoate (R02272, EC 5.4.3.8). Catalysed by glutamate-1-semialdehyde 2,1-aminomutase: hemL (E4Z61_12785).
4. 5-Aminolevulinate <=> Porphobilinogen. 2 5-Aminolevulinate <=> Porphobilinogen + 2 H2O (R00036, EC 4.2.1.24). Catalysed by porphobilinogen synthase: hemB (E4Z61_11765).
5. Porphobilinogen <=> Hydroxymethylbilane. 4 Porphobilinogen + H2O <=> Hydroxymethylbilane + 4 Ammonia (R00084, EC 2.5.1.61). Catalysed by hydroxymethylbilane synthase: hemC (E4Z61_16670).
6. Hydroxymethylbilane <=> Uroporphyrinogen III. Hydroxymethylbilane <=> Uroporphyrinogen III + H2O (R03165, EC 4.2.1.75). Catalysed by uroporphyrinogen-III synthase: hemD (E4Z61_16675).
7. Uroporphyrinogen III <=> Coproporphyrinogen III. Uroporphyrinogen III <=> Coproporphyrinogen III + 4 CO2 (R03197, EC 4.1.1.37). Catalysed by uroporphyrinogen decarboxylase: hemE (E4Z61_15705).
8. Coproporphyrinogen III <=> Protoporphyrinogen IX. Coproporphyrinogen III + Oxygen <=> Protoporphyrinogen IX + 2 CO2 + 2 H2O (R03220, EC 1.3.3.3). Catalysed by coproporphyrinogen III oxidase: hemF (E4Z61_23570). Alternatively: Coproporphyrinogen III + 2 S-Adenosyl-L-methionine <=> Protoporphyrinogen IX + 2 CO2 + 2 L-Methionine + 2 5'-Deoxyadenosine (R06895, EC 1.3.98.3). Catalysed by oxygen-independent coproporphyrinogen III oxidase: hemN (E4Z61_16390).
9. Protoporphyrinogen IX <=> Protoporphyrin. Protoporphyrinogen IX + 3 Quinone <=> Protoporphyrin + 3 Hydroquinone (R09489, EC 1.3.5.3). Catalysed by menaquinone-dependent protoporphyrinogen oxidase: hemG (E4Z61_16475).
10. Protoporphyrin <=> Heme. Protoporphyrin + Fe2+ <=> Heme + 2 H+ (R00310, EC 4.98.1.1). Catalysed by protoporphyrin/coproporphyrin ferrochelatase: E4Z61_11140.

Reaction sequence 2
1. Pyruvate <=> (S)-2-Acetolactate. (S)-2-Acetolactate + CO2 <=> 2 Pyruvate (R00226, EC 2.2.1.6). Catalysed by acetolactate synthase I/II/III large subunit: ilvI (E4Z61_13195), E4Z61_16830, ilvB (E4Z61_17270); acetolactate synthase I/III small subunit: ilvN (E4Z61_13190), E4Z61_17275; acetolactate synthase II small subunit: ilvM (E4Z61_16825).
2. (S)-2-Acetolactate <=> 3-Hydroxy-3-methyl-2-oxobutanoic acid (R05071, EC 1.1.1.86). Catalysed by ketol-acid reductoisomerase: ilvC (E4Z61_16800).
3. 3-Hydroxy-3-methyl-2-oxobutanoic acid <=> (R)-2,3-Dihydroxy-3-methylbutanoate. (R)-2,3-Dihydroxy-3-methylbutanoate + NADP+ <=> 3-Hydroxy-3-methyl-2-oxobutanoic acid + NADPH + H+ (R04440, EC 1.1.1.86). Catalysed by ketol-acid reductoisomerase: ilvC.
  Alternative to steps 2-3: (S)-2-Acetolactate => (R)-2,3-Dihydroxy-3-methylbutanoate. (R)-2,3-Dihydroxy-3-methylbutanoate + NADP+ <=> (S)-2-Acetolactate + NADPH + H+ (R04439, EC 1.1.1.86). Catalysed by ketol-acid reductoisomerase: ilvC.
4. (R)-2,3-Dihydroxy-3-methylbutanoate <=> 3-Methyl-2-oxobutanoic acid. (R)-2,3-Dihydroxy-3-methylbutanoate <=> 3-Methyl-2-oxobutanoic acid + H2O (R04441, EC 4.2.1.9). Catalysed by dihydroxy-acid dehydratase: ilvD (E4Z61_16815).
5. 3-Methyl-2-oxobutanoic acid <=> L-Valine. L-Valine + 2-Oxoglutarate <=> 3-Methyl-2-oxobutanoic acid + L-Glutamate (R01214, EC 2.6.1.42). Catalysed by branched-chain amino acid aminotransferase: E4Z61_16820.
6. New starting compound: 2-Oxobutanoate <=> (S)-2-Aceto-2-hydroxybutanoate. Pyruvate + 2-Oxobutanoate <=> (S)-2-Aceto-2-hydroxybutanoate + CO2 (R08648, EC 2.2.1.6). Catalysed by acetolactate synthase I/II/III large subunit: ilvI, E4Z61_16830, ilvB; acetolactate synthase I/III small subunit: ilvN, E4Z61_17275; acetolactate synthase II small subunit: ilvM.
7. (S)-2-Aceto-2-hydroxybutanoate <=> (R)-3-Hydroxy-3-methyl-2-oxopentanoate (R05069, EC 1.1.1.86). Catalysed by ketol-acid reductoisomerase: ilvC.
8. (R)-3-Hydroxy-3-methyl-2-oxopentanoate <=> (R)-2,3-Dihydroxy-3-methylpentanoate. (R)-2,3-Dihydroxy-3-methylpentanoate + NADP+ <=> (R)-3-Hydroxy-3-methyl-2-oxopentanoate + NADPH + H+ (R05068, EC 1.1.1.86). Catalysed by ketol-acid reductoisomerase: ilvC.
9. (R)-2,3-Dihydroxy-3-methylpentanoate <=> (S)-3-Methyl-2-oxopentanoic acid. (R)-2,3-Dihydroxy-3-methylpentanoate <=> (S)-3-Methyl-2-oxopentanoic acid + H2O (R05070, EC 4.2.1.9). Catalysed by dihydroxy-acid dehydratase: ilvD.
10. (S)-3-Methyl-2-oxopentanoic acid <=> L-Isoleucine. L-Isoleucine + 2-Oxoglutarate <=> (S)-3-Methyl-2-oxopentanoic acid + L-Glutamate (R02199, EC 2.6.1.42). Catalysed by branched-chain amino acid aminotransferase: E4Z61_16820.

Reaction sequence 3
1. 5-Phospho-alpha-D-ribose 1-diphosphate <=> 1-(5-Phospho-D-ribosyl)-ATP. 1-(5-Phospho-D-ribosyl)-ATP + Diphosphate <=> ATP + 5-Phospho-alpha-D-ribose 1-diphosphate (R01071, EC 2.4.2.17). Catalysed by ATP phosphoribosyltransferase: hisG (E4Z61_02695).
2. 1-(5-Phospho-D-ribosyl)-ATP <=> Phosphoribosyl-AMP. 1-(5-Phospho-D-ribosyl)-ATP + H2O <=> Phosphoribosyl-AMP + Diphosphate (R04035, EC 3.6.1.31). Catalysed by phosphoribosyl-AMP cyclohydrolase / phosphoribosyl-ATP pyrophosphohydrolase: E4Z61_02660.
3. Phosphoribosyl-AMP <=> 5-(5-Phospho-D-ribosylaminoformimino)-1-(5-phosphoribosyl)-imidazole-4-carboxamide. Phosphoribosyl-AMP + H2O <=> 5-(5-Phospho-D-ribosylaminoformimino)-1-(5-phosphoribosyl)-imidazole-4-carboxamide (R04037, EC 3.5.4.19). Catalysed by phosphoribosyl-AMP cyclohydrolase / phosphoribosyl-ATP pyrophosphohydrolase: E4Z61_02660.
4. 5-(5-Phospho-D-ribosylaminoformimino)-1-(5-phosphoribosyl)-imidazole-4-carboxamide <=> N-(5'-Phospho-D-1'-ribulosylformimino)-5-amino-1-(5''-phospho-D-ribosyl)-4-imidazolecarboxamide (R04640, EC 5.3.1.16). Catalysed by phosphoribosylformimino-5-aminoimidazole carboxamide ribotide isomerase: hisA (E4Z61_02670).
5. N-(5'-Phospho-D-1'-ribulosylformimino)-5-amino-1-(5''-phospho-D-ribosyl)-4-imidazolecarboxamide <=> D-erythro-1-(Imidazol-4-yl)glycerol 3-phosphate. N-(5'-Phospho-D-1'-ribulosylformimino)-5-amino-1-(5''-phospho-D-ribosyl)-4-imidazolecarboxamide + L-Glutamine <=> D-erythro-1-(Imidazol-4-yl)glycerol 3-phosphate + 1-(5'-Phosphoribosyl)-5-amino-4-imidazolecarboxamide + L-Glutamate (R04558, EC 4.3.2.10). Catalysed by imidazole glycerol-phosphate synthase subunit HisF: hisF (E4Z61_02665); imidazole glycerol-phosphate synthase subunit HisH: hisH (E4Z61_02675).
6. D-erythro-1-(Imidazol-4-yl)glycerol 3-phosphate <=> 3-(Imidazol-4-yl)-2-oxopropyl phosphate. D-erythro-1-(Imidazol-4-yl)glycerol 3-phosphate <=> 3-(Imidazol-4-yl)-2-oxopropyl phosphate + H2O (R03457, EC 4.2.1.19). Catalysed by imidazoleglycerol-phosphate dehydratase / histidinol-phosphatase: hisB (E4Z61_02680).
7. 3-(Imidazol-4-yl)-2-oxopropyl phosphate <=> L-Histidinol phosphate. L-Histidinol phosphate + 2-Oxoglutarate <=> 3-(Imidazol-4-yl)-2-oxopropyl phosphate + L-Glutamate (R03243, EC 2.6.1.9). Catalysed by histidinol-phosphate aminotransferase: hisC (E4Z61_02685).
8. L-Histidinol phosphate <=> L-Histidinol. L-Histidinol phosphate + H2O <=> L-Histidinol + Orthophosphate (R03013, EC 3.1.3.15). Catalysed by imidazoleglycerol-phosphate dehydratase / histidinol-phosphatase: hisB.
9. L-Histidinol <=> L-Histidinal. L-Histidinol + NAD+ <=> L-Histidinal + NADH + H+ (R03012, EC 1.1.1.23). Catalysed by histidinol dehydrogenase: hisD (E4Z61_02690).
10. L-Histidinal <=> L-Histidine. L-Histidinal + H2O + NAD+ <=> L-Histidine + NADH + H+ (R01163, EC 1.1.1.23). Catalysed by histidinol dehydrogenase: hisD.

Reaction sequence 4
1. GTP <=> 2,5-Diamino-6-(5-phospho-D-ribosylamino)pyrimidin-4(3H)-one. GTP + 4 H2O <=> Formate + 2,5-Diamino-6-(5-phospho-D-ribosylamino)pyrimidin-4(3H)-one + 2 Orthophosphate (R00425, EC 3.5.4.25). Catalysed by GTP cyclohydrolase II: ribA (E4Z61_06025).
2. 2,5-Diamino-6-(5-phospho-D-ribosylamino)pyrimidin-4(3H)-one <=> 5-Amino-6-(5'-phosphoribosylamino)uracil. 2,5-Diamino-6-(5-phospho-D-ribosylamino)pyrimidin-4(3H)-one + H2O <=> 5-Amino-6-(5'-phosphoribosylamino)uracil + Ammonia (R03459, EC 3.5.4.26). Catalysed by diaminohydroxyphosphoribosylaminopyrimidine deaminase / 5-amino-6-(5-phosphoribosylamino)uracil reductase: ribD (E4Z61_11510).
3. 5-Amino-6-(5'-phosphoribosylamino)uracil <=> 5-Amino-6-(5'-phospho-D-ribitylamino)uracil. 5-Amino-6-(5'-phospho-D-ribitylamino)uracil + NADP+ <=> 5-Amino-6-(5'-phosphoribosylamino)uracil + NADPH + H+ (R03458, EC 1.1.1.193). Catalysed by diaminohydroxyphosphoribosylaminopyrimidine deaminase / 5-amino-6-(5-phosphoribosylamino)uracil reductase: ribD.
4. 5-Amino-6-(5'-phospho-D-ribitylamino)uracil <=> 5-Amino-6-(1-D-ribitylamino)uracil. 5-Amino-6-(5'-phospho-D-ribitylamino)uracil + H2O <=> 5-Amino-6-(1-D-ribitylamino)uracil + Orthophosphate (R07280, EC 3.1.3.104). Catalysed by FMN hydrolase / 5-amino-6-(5-phospho-D-ribitylamino)uracil phosphatase: E4Z61_09700; FMN hydrolase / 5-amino-6-(5-phospho-D-ribitylamino)uracil phosphatase: yigB (E4Z61_16635).
5. New starting compound: D-Ribulose 5-phosphate <=> L-3,4-Dihydroxybutan-2-one 4-phosphate. D-Ribulose 5-phosphate <=> L-3,4-Dihydroxybutan-2-one 4-phosphate + Formate (R07281, EC 4.1.99.12). Catalysed by 3,4-dihydroxy 2-butanone 4-phosphate synthase: ribB (E4Z61_20455).
6. 5-Amino-6-(1-D-ribitylamino)uracil + L-3,4-Dihydroxybutan-2-one 4-phosphate <=> 6,7-Dimethyl-8-(D-ribityl)lumazine. 5-Amino-6-(1-D-ribitylamino)uracil + L-3,4-Dihydroxybutan-2-one 4-phosphate <=> 6,7-Dimethyl-8-(D-ribityl)lumazine + 2 H2O + Orthophosphate (R04457, EC 2.5.1.78). Catalysed by 6,7-dimethyl-8-ribityllumazine synthase: ribE (E4Z61_11505).
7. 6,7-Dimethyl-8-(D-ribityl)lumazine <=> Riboflavin. 2 6,7-Dimethyl-8-(D-ribityl)lumazine <=> Riboflavin + 5-Amino-6-(1-D-ribitylamino)uracil (R00066, EC 2.5.1.9). Catalysed by riboflavin synthase: E4Z61_04395.
8. Riboflavin <=> FMN. ATP + Riboflavin <=> ADP + FMN (R00549, EC 2.7.1.26). Catalysed by riboflavin kinase / FMN adenylyltransferase: ribF (E4Z61_13460).
9. FMN <=> FAD. ATP + FMN <=> Diphosphate + FAD (R00161, EC 2.7.7.2). Catalysed by riboflavin kinase / FMN adenylyltransferase: ribF.

Reaction sequence 5
1. Chorismate <=> Isochorismate (R01717, EC 5.4.4.2). Catalysed by isochorismate synthase: entC (E4Z61_10625); menaquinone-specific isochorismate synthase: menF (E4Z61_01405).
2. Isochorismate <=> 2-Succinyl-5-enolpyruvyl-6-hydroxy-3-cyclohexene-1-carboxylate. Isochorismate + 2-Oxoglutarate <=> 2-Succinyl-5-enolpyruvyl-6-hydroxy-3-cyclohexene-1-carboxylate + CO2 (R08165, EC 2.2.1.9). Catalysed by 2-succinyl-5-enolpyruvyl-6-hydroxy-3-cyclohexene-1-carboxylate synthase: menD (E4Z61_01410).
3. 2-Succinyl-5-enolpyruvyl-6-hydroxy-3-cyclohexene-1-carboxylate <=> (1R,6R)-6-Hydroxy-2-succinylcyclohexa-2,4-diene-1-carboxylate. 2-Succinyl-5-enolpyruvyl-6-hydroxy-3-cyclohexene-1-carboxylate <=> (1R,6R)-6-Hydroxy-2-succinylcyclohexa-2,4-diene-1-carboxylate + Pyruvate (R08166, EC 4.2.99.20). Catalysed by 2-succinyl-6-hydroxy-2,4-cyclohexadiene-1-carboxylate synthase: menH (E4Z61_01415).
4. (1R,6R)-6-Hydroxy-2-succinylcyclohexa-2,4-diene-1-carboxylate <=> 2-Succinylbenzoate. 2-Succinylbenzoate + H2O <=> (1R,6R)-6-Hydroxy-2-succinylcyclohexa-2,4-diene-1-carboxylate (R04031, EC 4.2.1.113). Catalysed by o-succinylbenzoate synthase: menC (E4Z61_01425).
5. 2-Succinylbenzoate <=> 2-Succinylbenzoyl-CoA. ATP + 2-Succinylbenzoate + CoA <=> AMP + Diphosphate + 2-Succinylbenzoyl-CoA (R04030, EC 6.2.1.26). Catalysed by o-succinylbenzoate---CoA ligase: menE (E4Z61_01430).
6. 2-Succinylbenzoyl-CoA <=> 1,4-Dihydroxy-2-naphthoyl-CoA. 2-Succinylbenzoyl-CoA <=> 1,4-Dihydroxy-2-naphthoyl-CoA + H2O (R07263, EC 4.1.3.36). Catalysed by naphthoate synthase: menB (E4Z61_01420).
7. 1,4-Dihydroxy-2-naphthoyl-CoA <=> 1,4-Dihydroxy-2-naphthoate. 1,4-Dihydroxy-2-naphthoyl-CoA + H2O <=> 1,4-Dihydroxy-2-naphthoate + CoA (R07262, EC 3.1.2.28). Catalysed by 1,4-dihydroxy-2-naphthoyl-CoA hydrolase: menI (E4Z61_04020).
8. 1,4-Dihydroxy-2-naphthoate + all-trans-Polyprenyl diphosphate <=> Demethylmenaquinol. all-trans-Polyprenyl diphosphate + 1,4-Dihydroxy-2-naphthoate <=> Demethylmenaquinol + Diphosphate + CO2 (R10757, EC 2.5.1.74). Catalysed by 1,4-dihydroxy-2-naphthoate polyprenyltransferase: menA (E4Z61_16060).
9. Demethylmenaquinol <=> Menaquinol. Demethylmenaquinol + S-Adenosyl-L-methionine <=> Menaquinol + S-Adenosyl-L-homocysteine (R09736, EC 2.1.1.163). Catalysed by demethylmenaquinone methyltransferase / 2-methoxy-6-polyprenyl-1,4-benzoquinol methylase: ubiE (E4Z61_16550).

Reaction sequence 6
1. Chorismate <=> 4-Hydroxybenzoate. 4-Hydroxybenzoate + Pyruvate <=> Chorismate (R01302, EC 4.1.3.40). Catalysed by chorismate lyase: ubiC (E4Z61_15445).
2. 4-Hydroxybenzoate + all-trans-Polyprenyl diphosphate <=> 4-Hydroxy-3-polyprenylbenzoate. all-trans-Polyprenyl diphosphate + 4-Hydroxybenzoate <=> 4-Hydroxy-3-polyprenylbenzoate + Diphosphate (R05000, EC 2.5.1.39). Catalysed by 4-hydroxybenzoate polyprenyltransferase: E4Z61_15440.
3. 4-Hydroxy-3-polyprenylbenzoate <=> 2-Polyprenylphenol. 2-Polyprenylphenol + CO2 <=> 4-Hydroxy-3-polyprenylbenzoate (R04985, EC 4.1.1.98). Catalysed by 4-hydroxy-3-polyprenylbenzoate decarboxylase: ubiD (E4Z61_16510); flavin prenyltransferase: E4Z61_01205.
4. 2-Polyprenylphenol <=> 2-Polyprenyl-6-hydroxyphenol. 2-Polyprenylphenol + NADPH + H+ + Oxygen <=> 2-Polyprenyl-6-hydroxyphenol + NADP+ + H2O (R08768, EC 1.14.13.240). Catalysed by 2-polyprenylphenol 6-hydroxylase: ubiI (E4Z61_21035).
5. 2-Polyprenyl-6-hydroxyphenol <=> 2-Polyprenyl-6-methoxyphenol. 2-Polyprenyl-6-hydroxyphenol + S-Adenosyl-L-methionine <=> 2-Polyprenyl-6-methoxyphenol + S-Adenosyl-L-homocysteine (R08769, EC 2.1.1.222). Catalysed by 2-polyprenyl-6-hydroxyphenyl methylase / 3-demethylubiquinone-9 3-methyltransferase: ubiG (E4Z61_01545).
6. 2-Polyprenyl-6-methoxyphenol <=> 2-Methoxy-6-all-trans-polyprenyl-1,4-benzoquinol. 2-Polyprenyl-6-methoxyphenol + Oxygen <=> 2-Methoxy-6-all-trans-polyprenyl-1,4-benzoquinol + H2O (R12658, EC 1.14.13.-). Catalysed by 2-octaprenyl-6-methoxyphenol hydroxylase: ubiH (E4Z61_21030).
7. 2-Methoxy-6-all-trans-polyprenyl-1,4-benzoquinol <=> 5-Methoxy-2-methyl-3-(all-trans-polyprenyl)benzene-1,4-diol. S-Adenosyl-L-methionine + 2-Methoxy-6-all-trans-polyprenyl-1,4-benzoquinol <=> S-Adenosyl-L-homocysteine + 5-Methoxy-2-methyl-3-(all-trans-polyprenyl)benzene-1,4-diol (R09737, EC 2.1.1.201). Catalysed by demethylmenaquinone methyltransferase / 2-methoxy-6-polyprenyl-1,4-benzoquinol methylase: ubiE.
8. 5-Methoxy-2-methyl-3-(all-trans-polyprenyl)benzene-1,4-diol <=> 3-Demethylubiquinol. 5-Methoxy-2-methyl-3-(all-trans-polyprenyl)benzene-1,4-diol + Reduced acceptor + Oxygen <=> 3-Demethylubiquinol + Acceptor + H2O (R12067, EC 1.14.99.60). Catalysed by 3-demethoxyubiquinol 3-hydroxylase: ubiF (E4Z61_10305).
9. 3-Demethylubiquinol <=> Ubiquinol. S-Adenosyl-L-methionine + 3-Demethylubiquinol <=> S-Adenosyl-L-homocysteine + Ubiquinol (R12657, EC 2.1.1.64). Catalysed by 2-polyprenyl-6-hydroxyphenyl methylase / 3-demethylubiquinone-9 3-methyltransferase: ubiG.

Reaction sequence 7
1. D-Glyceraldehyde 3-phosphate + Pyruvate <=> 1-Deoxy-D-xylulose 5-phosphate. Pyruvate + D-Glyceraldehyde 3-phosphate <=> 1-Deoxy-D-xylulose 5-phosphate + CO2 (R05636, EC 2.2.1.7). Catalysed by 1-deoxy-D-xylulose-5-phosphate synthase: E4Z61_11480.
2. 1-Deoxy-D-xylulose 5-phosphate <=> 2-C-Methyl-D-erythritol 4-phosphate. 2-C-Methyl-D-erythritol 4-phosphate + NADP+ <=> 1-Deoxy-D-xylulose 5-phosphate + NADPH + H+ (R05688, EC 1.1.1.267). Catalysed by 1-deoxy-D-xylulose-5-phosphate reductoisomerase: ispC (E4Z61_12700).
3. 2-C-Methyl-D-erythritol 4-phosphate <=> 4-(Cytidine 5'-diphospho)-2-C-methyl-D-erythritol. 2-C-Methyl-D-erythritol 4-phosphate + CTP <=> 4-(Cytidine 5'-diphospho)-2-C-methyl-D-erythritol + Diphosphate (R05633, EC 2.7.7.60). Catalysed by 2-C-methyl-D-erythritol 4-phosphate cytidylyltransferase: ispD (E4Z61_21725).
4. 4-(Cytidine 5'-diphospho)-2-C-methyl-D-erythritol <=> 2-Phospho-4-(cytidine 5'-diphospho)-2-C-methyl-D-erythritol. 4-(Cytidine 5'-diphospho)-2-C-methyl-D-erythritol + ATP <=> 2-Phospho-4-(cytidine 5'-diphospho)-2-C-methyl-D-erythritol + ADP (R05634, EC 2.7.1.148). Catalysed by 4-diphosphocytidyl-2-C-methyl-D-erythritol kinase: ispE (E4Z61_06790).
5. 2-Phospho-4-(cytidine 5'-diphospho)-2-C-methyl-D-erythritol <=> 2-C-Methyl-D-erythritol 2,4-cyclodiphosphate. 2-Phospho-4-(cytidine 5'-diphospho)-2-C-methyl-D-erythritol <=> 2-C-Methyl-D-erythritol 2,4-cyclodiphosphate + CMP (R05637, EC 4.6.1.12). Catalysed by 2-C-methyl-D-erythritol 2,4-cyclodiphosphate synthase: ispF (E4Z61_21730).
6. 2-C-Methyl-D-erythritol 2,4-cyclodiphosphate <=> 1-Hydroxy-2-methyl-2-butenyl 4-diphosphate. 2-C-Methyl-D-erythritol 2,4-cyclodiphosphate + 2 Reduced ferredoxin <=> 1-Hydroxy-2-methyl-2-butenyl 4-diphosphate + H2O + 2 Oxidized ferredoxin (R08689, EC 1.17.7.1). Catalysed by (E)-4-hydroxy-3-methylbut-2-enyl-diphosphate synthase: ispG (E4Z61_23260). Alternatively: 1-Hydroxy-2-methyl-2-butenyl 4-diphosphate + H2O + Oxidized flavodoxin <=> 2-C-Methyl-D-erythritol 2,4-cyclodiphosphate + Reduced flavodoxin (R10859, EC 1.17.7.3). Catalysed by (E)-4-hydroxy-3-methylbut-2-enyl-diphosphate synthase: ispG.
7. 1-Hydroxy-2-methyl-2-butenyl 4-diphosphate <=> Isopentenyl diphosphate. 1-Hydroxy-2-methyl-2-butenyl 4-diphosphate + 2 Reduced ferredoxin + 2 H+ <=> Isopentenyl diphosphate + 2 Oxidized ferredoxin + H2O (R05884, EC 1.17.7.4). Catalysed by 4-hydroxy-3-methylbut-2-en-1-yl diphosphate reductase: ispH (E4Z61_13440).
8. Isopentenyl diphosphate <=> Dimethylallyl diphosphate (R01123, EC 5.3.3.2). Catalysed by isopentenyl-diphosphate Delta-isomerase: E4Z61_21125.

Reaction sequence 8
1. L-Glutamyl-tRNA(Glu) <=> (S)-4-Amino-5-oxopentanoate. Reaction R04109 (hemA), as in step 2 of reaction sequence 1.
2. (S)-4-Amino-5-oxopentanoate <=> 5-Aminolevulinate. Reaction R02272 (hemL), as in step 3 of reaction sequence 1.
3. 5-Aminolevulinate <=> Porphobilinogen. Reaction R00036 (hemB), as in step 4 of reaction sequence 1.
4. Porphobilinogen <=> Hydroxymethylbilane. Reaction R00084 (hemC), as in step 5 of reaction sequence 1.
5. Hydroxymethylbilane <=> Uroporphyrinogen III. Reaction R03165 (hemD), as in step 6 of reaction sequence 1.
6. Uroporphyrinogen III <=> Precorrin 2. 2 S-Adenosyl-L-methionine + Uroporphyrinogen III <=> 2 S-Adenosyl-L-homocysteine + Precorrin 2 (R03194, EC 2.1.1.107). Catalysed by uroporphyrin-III C-methyltransferase / precorrin-2 dehydrogenase / sirohydrochlorin ferrochelatase: cobA (E4Z61_18755); uroporphyrin-III C-methyltransferase: cobA (E4Z61_10000); uroporphyrin-III C-methyltransferase: hemX (E4Z61_16680).
7. Precorrin 2 <=> Sirohydrochlorin. Precorrin 2 + NAD+ <=> Sirohydrochlorin + NADH + H+ (R03947, EC 1.3.1.76). Catalysed by uroporphyrin-III C-methyltransferase / precorrin-2 dehydrogenase / sirohydrochlorin ferrochelatase: cobA.
8. Sirohydrochlorin <=> Siroheme. Siroheme + 2 H+ <=> Fe2+ + Sirohydrochlorin (R02864, EC 4.99.1.4). Catalysed by uroporphyrin-III C-methyltransferase / precorrin-2 dehydrogenase / sirohydrochlorin ferrochelatase: cobA.

Reaction sequence 9
1. Phosphoenolpyruvate + D-Erythrose 4-phosphate <=> 2-Dehydro-3-deoxy-D-arabino-heptonate 7-phosphate. Phosphoenolpyruvate + D-Erythrose 4-phosphate + H2O <=> 2-Dehydro-3-deoxy-D-arabino-heptonate 7-phosphate + Orthophosphate (R01826, EC 2.5.1.54). Catalysed by 3-deoxy-7-phosphoheptulonate synthase: aroH (E4Z61_03925), aroG (E4Z61_09840), aroF (E4Z61_22805).
2. 2-Dehydro-3-deoxy-D-arabino-heptonate 7-phosphate <=> 3-Dehydroquinate. 2-Dehydro-3-deoxy-D-arabino-heptonate 7-phosphate <=> 3-Dehydroquinate + Orthophosphate (R03083, EC 4.2.3.4). Catalysed by 3-dehydroquinate synthase: aroB (E4Z61_18680).
3. 3-Dehydroquinate <=> 3-Dehydroshikimate. 3-Dehydroquinate <=> 3-Dehydroshikimate + H2O (R03084, EC 4.2.1.10). Catalysed by 3-dehydroquinate dehydratase I: aroD (E4Z61_03980).
4. 3-Dehydroshikimate <=> Shikimate. Shikimate + NADP+ <=> 3-Dehydroshikimate + NADPH + H+ (R02413, EC 1.1.1.25, 1.1.1.282). Catalysed by shikimate dehydrogenase: aroE (E4Z61_19140); quinate/shikimate dehydrogenase: ydiB (E4Z61_03985).
5. Shikimate <=> Shikimate 3-phosphate. ATP + Shikimate <=> ADP + Shikimate 3-phosphate (R02412, EC 2.7.1.71). Catalysed by shikimate kinase: aroL (E4Z61_11685), aroK (E4Z61_18675).
6. Shikimate 3-phosphate <=> 5-O-(1-Carboxyvinyl)-3-phosphoshikimate. Phosphoenolpyruvate + Shikimate 3-phosphate <=> Orthophosphate + 5-O-(1-Carboxyvinyl)-3-phosphoshikimate (R03460, EC 2.5.1.19). Catalysed by 3-phosphoshikimate 1-carboxyvinyltransferase: aroA (E4Z61_09235).
7. 5-O-(1-Carboxyvinyl)-3-phosphoshikimate <=> Chorismate. 5-O-(1-Carboxyvinyl)-3-phosphoshikimate <=> Chorismate + Orthophosphate (R01714, EC 4.2.3.5). Catalysed by chorismate synthase: aroC (E4Z61_00745).

Reaction sequence 10
1. Chorismate <=> Anthranilate. Chorismate + Ammonia <=> Anthranilate + Pyruvate + H2O (R00985, EC 4.1.3.27). Catalysed by anthranilate synthase component I: trpE (E4Z61_06090); anthranilate synthase/phosphoribosyltransferase: trpD (E4Z61_06095). Alternatively: Chorismate + L-Glutamine <=> Anthranilate + Pyruvate + L-Glutamate (R00986, EC 4.1.3.27). Catalysed by anthranilate synthase component I: trpE; anthranilate synthase/phosphoribosyltransferase: trpD.
2. Anthranilate <=> N-(5-Phospho-D-ribosyl)anthranilate. N-(5-Phospho-D-ribosyl)anthranilate + Diphosphate <=> Anthranilate + 5-Phospho-alpha-D-ribose 1-diphosphate (R01073, EC 2.4.2.18). Catalysed by anthranilate synthase/phosphoribosyltransferase: trpD.
3. N-(5-Phospho-D-ribosyl)anthranilate <=> 1-(2-Carboxyphenylamino)-1-deoxy-D-ribulose 5-phosphate (R03509, EC 5.3.1.24). Catalysed by indole-3-glycerol phosphate synthase / phosphoribosylanthranilate isomerase: trpCF (E4Z61_06100).
4. 1-(2-Carboxyphenylamino)-1-deoxy-D-ribulose 5-phosphate <=> Indoleglycerol phosphate. 1-(2-Carboxyphenylamino)-1-deoxy-D-ribulose 5-phosphate <=> Indoleglycerol phosphate + CO2 + H2O (R03508, EC 4.1.1.48). Catalysed by indole-3-glycerol phosphate synthase / phosphoribosylanthranilate isomerase: trpCF.
5. Indoleglycerol phosphate <=> L-Tryptophan. L-Serine + Indoleglycerol phosphate <=> L-Tryptophan + D-Glyceraldehyde 3-phosphate + H2O (R02722, EC 4.2.1.20). Catalysed by tryptophan synthase alpha chain: trpA (E4Z61_06110); tryptophan synthase beta chain: trpB (E4Z61_06105).

Reaction sequence 11
1. Acetyl-CoA + Oxaloacetate <=> Citrate. Citrate + CoA <=> Acetyl-CoA + H2O + Oxaloacetate (R00351, EC 2.3.3.1, 2.3.3.5). Catalysed by citrate synthase: E4Z61_10055; 2-methylcitrate synthase: prpC (E4Z61_11970).
2. Citrate <=> cis-Aconitate. Citrate <=> cis-Aconitate + H2O (R01325, EC 4.2.1.3). Catalysed by aconitate hydratase 2 / 2-methylisocitrate dehydratase: acnB (E4Z61_12985); aconitate hydratase A / 2-methylisocitrate dehydratase: acnA (E4Z61_06030).
3. cis-Aconitate <=> Isocitrate. Isocitrate <=> cis-Aconitate + H2O (R01900, EC 4.2.1.3). Catalysed by aconitate hydratase 2 / 2-methylisocitrate dehydratase: acnB; aconitate hydratase A / 2-methylisocitrate dehydratase: acnA.
4. Isocitrate <=> Glyoxylate. Isocitrate <=> Succinate + Glyoxylate (R00479, EC 4.1.3.1). Catalysed by isocitrate/methylisocitrate lyase: aceA (E4Z61_15625).
5. Acetyl-CoA + Glyoxylate <=> (S)-Malate. (S)-Malate + CoA <=> Acetyl-CoA + H2O + Glyoxylate (R00472, EC 2.3.3.9). Catalysed by malate synthase: aceB (E4Z61_15630).
6. (S)-Malate <=> Oxaloacetate. (S)-Malate + NAD+ <=> Oxaloacetate + NADH + H+ (R00342, EC 1.1.1.37). Catalysed by malate dehydrogenase: mdh (E4Z61_19380).

Reaction sequence 12
1. L-Aspartate <=> 4-Phospho-L-aspartate. ATP + L-Aspartate <=> ADP + 4-Phospho-L-aspartate (R00480, EC 2.7.2.4). Catalysed by aspartate kinase: lysC (E4Z61_15520); bifunctional aspartokinase / homoserine dehydrogenase 1: thrA (E4Z61_13545); bifunctional aspartokinase / homoserine dehydrogenase 2: E4Z61_16010.
2. 4-Phospho-L-aspartate <=> L-Aspartate 4-semialdehyde. L-Aspartate 4-semialdehyde + Orthophosphate + NADP+ <=> 4-Phospho-L-aspartate + NADPH + H+ (R02291, EC 1.2.1.11). Catalysed by aspartate-semialdehyde dehydrogenase: asd (E4Z61_18485).
3. L-Aspartate 4-semialdehyde <=> L-Homoserine. L-Homoserine + NAD+ <=> L-Aspartate 4-semialdehyde + NADH + H+ (R01773, EC 1.1.1.3). Catalysed by bifunctional aspartokinase / homoserine dehydrogenase 1: thrA; bifunctional aspartokinase / homoserine dehydrogenase 2: E4Z61_16010. Alternatively: L-Homoserine + NADP+ <=> L-Aspartate 4-semialdehyde + NADPH + H+ (R01775, EC 1.1.1.3). Catalysed by bifunctional aspartokinase / homoserine dehydrogenase 1: thrA; bifunctional aspartokinase / homoserine dehydrogenase 2: E4Z61_16010.
4. L-Homoserine <=> O-Phospho-L-homoserine. ATP + L-Homoserine <=> ADP + O-Phospho-L-homoserine (R01771, EC 2.7.1.39). Catalysed by homoserine kinase: thrB (E4Z61_13540).
5. O-Phospho-L-homoserine <=> L-Threonine. O-Phospho-L-homoserine + H2O <=> L-Threonine + Orthophosphate (R01466, EC 4.2.3.1). Catalysed by threonine synthase: thrC (E4Z61_13535).

Reaction sequence 13
1. L-Valine <=> 3-Methyl-2-oxobutanoic acid. Reaction R01214 (E4Z61_16820), as in step 5 of reaction sequence 2.
2. 3-Methyl-2-oxobutanoic acid <=> 2-Dehydropantoate. 5,10-Methylenetetrahydrofolate + 3-Methyl-2-oxobutanoic acid + H2O <=> Tetrahydrofolate + 2-Dehydropantoate (R01226, EC 2.1.2.11). Catalysed by 3-methyl-2-oxobutanoate hydroxymethyltransferase: panB (E4Z61_12890).
3. 2-Dehydropantoate <=> (R)-Pantoate. (R)-Pantoate + NADP+ <=> 2-Dehydropantoate + NADPH + H+ (R02472, EC 1.1.1.169). Catalysed by 2-dehydropantoate 2-reductase: panE (E4Z61_11450).
4. New starting compound: L-Aspartate <=> beta-Alanine. L-Aspartate <=> beta-Alanine + CO2 (R00489, EC 4.1.1.11, 4.1.1.15). Catalysed by aspartate 1-decarboxylase: panD (E4Z61_12935); glutamate decarboxylase: E4Z61_22565.
5. (R)-Pantoate + beta-Alanine <=> Pantothenate. ATP + (R)-Pantoate + beta-Alanine <=> AMP + Diphosphate + Pantothenate (R02473, EC 6.3.2.1). Catalysed by pantoate--beta-alanine ligase: panC (E4Z61_12895).

Reaction sequence 14
1. 3-Methyl-2-oxobutanoic acid + Acetyl-CoA <=> alpha-Isopropylmalate. alpha-Isopropylmalate + CoA <=> Acetyl-CoA + 3-Methyl-2-oxobutanoic acid + H2O (R01213, EC 2.3.3.13). Catalysed by 2-isopropylmalate synthase: leuA (E4Z61_13210).

The pathway described above: Biosynthesis of secondary metabolites - Citrobacter tructae
KEGG pathway citz01110
Class: Pathway map
